De Novo Triacylglycerol Biosynthesis TG(i-24:0/12:0/13:0) (SMP0042481, PW043385)

Organism: Homo sapiens
Category: Metabolite Pathway / Metabolic

Summary
A triglyceride (TG, triacylglycerol, TAG, or triacylglyceride) is an ester derived from glycerol and three fatty acids. Triglycerides are the main constituents of body fat in humans and other animals, as well as vegetable fat. They are also present in the blood to enable the bidirectional transference of adipose fat and blood glucose from the liver, and are a major component of human skin oils. (Wikipedia) De novo biosynthesis of triglycerides is also known as the phosphatidic acid pathway, and it is mainly associated with the liver and adipose tissue. All membrane-localized enzymes are coloured dark green in the image. First, dihydroxyacetone phosphate (or glycerone phosphate) from glycolysis is used by the cytosolic enzyme glycerol-3-phosphate dehydrogenase [NAD(+)] to synthesize sn-glycerol 3-phosphate. Second, the mitochondrial outer membrane enzyme glycerol-3-phosphate acyltransferase esterifies an acyl-group to the sn-1 position of sn-glycerol 3-phosphate to form 1-acyl-sn-glycerol 3-phosphate (lysophosphatidic acid or LPA). The next three steps are localized to the endoplasmic reticulum membrane. The enzyme 1-acyl-sn-glycerol-3-phosphate acyltransferase converts LPA into phosphatidic acid (1,2-diacyl-sn-glycerol 3-phosphate) by esterifying an acyl-group to the sn-2 position of the glycerol backbone. Next, magnesium-dependent phosphatidate phosphatase catalyzes the conversion of phosphatidic acid into diacylglycerol. Last, the enzyme diacylglycerol O-acyltransferase synthesizes triacylglycerol from diacylglycerol and a fatty acyl-CoA.

Proteins
Glycerol-3-phosphate acyltransferase 1, mitochondrial (GPAM, Q9HCL2); Glycerol-3-phosphate dehydrogenase [NAD(+)], cytoplasmic (GPD1, P21695); 1-acyl-sn-glycerol-3-phosphate acyltransferase alpha (AGPAT1, Q99943); Diacylglycerol O-acyltransferase 1 (DGAT1, O75907); Phosphatidate phosphatase LPIN1 (LPIN1, Q14693)

Metabolites
Coenzyme A; DG(i-24:0/12:0/0:0); Dihydroxyacetone phosphate; Glycerol 3-phosphate; Hydrogen Ion; Isotetracosanoyl-CoA; LPA(i-24:0/0:0); Lauroyl-CoA; NAD; NADH; PA(i-24:0/12:0); Phosphate; TG(i-24:0/12:0/13:0); Tridecanoyl-CoA; Water

Steps
1. NADH + Dihydroxyacetone phosphate + Hydrogen Ion => NAD + Glycerol 3-phosphate; catalyst: Glycerol-3-phosphate dehydrogenase [NAD(+)], cytoplasmic (GPD1)
2. Isotetracosanoyl-CoA + Glycerol 3-phosphate => Coenzyme A + LPA(i-24:0/0:0); catalyst: Glycerol-3-phosphate acyltransferase 1, mitochondrial (GPAM)
3. Lauroyl-CoA + LPA(i-24:0/0:0) => Coenzyme A + PA(i-24:0/12:0); catalyst: 1-acyl-sn-glycerol-3-phosphate acyltransferase alpha (AGPAT1)
4. Water + PA(i-24:0/12:0) => DG(i-24:0/12:0/0:0) + Phosphate; catalyst: Phosphatidate phosphatase LPIN1 (LPIN1)
5. Tridecanoyl-CoA + DG(i-24:0/12:0/0:0) => Coenzyme A + TG(i-24:0/12:0/13:0); catalyst: Diacylglycerol O-acyltransferase 1 (DGAT1)

Linked pathways
Glycolysis via Dihydroxyacetone phosphate

References
PMID 18238778, PMID 21873652, PMID 16214399, PMID 8944226, PMID 24549054, PMID 7772607, PMID 14702039, PMID 17974005